S78_minglc_871_04-11-2021 (andreas-wagner-uzh/community-assembly-2022): Ascorbate and aldarate metabolism
Organism: an organism or community that the file does not name
4 reactions.
The model file names no subsystems; reactions are grouped by the subsystem or pathway that their identifiers have in BiGG, VMH, KEGG or MetaCyc, so a group may be only a fragment of its pathway.

- H2O + L-Gulonolactone <-> Gulonate in the cytosol. L-Gulono-1,4-lactone lactonohydrolase, no gene assigned.
- Pyruvate + glyclt <-> H2O + (4S)-5-Hydroxy-2,4-dioxopentanoate in the cytosol. rxn05974, no gene assigned.
- galctn-L -> H2O + L-Galactono-1,4-lactone in the cytosol. rxn07495, no gene assigned.
- O2 + inost -> H2O + glcur in the cytosol. myo-Inositol:oxygen oxidoreductase, no gene assigned.